AGORA2 Streptococcus anginosus 1 2 62CV: Unassigned
Organism: Streptococcus anginosus 1 2 62CV
3 reactions and 2 genes.

1. ATP:(R)-Glycerate 3-Phosphotransferase Ec:2.7.1.31
   ATP + D-glycerate => 3-Phospho-D-glycerate + ADP + H+  (cytosol)
   Genes: 742820.3.peg.701

2. Isocitrate:NADP+ Oxidoreductase (Decarboxylating) Ec:1.1.1.42
   Isocitrate + NADP+ <=> oxalatosuccinate(3-) + H+ + NADPH  (cytosol)
   Genes: 742820.3.peg.886

3. Oxalosuccinate:NADP+ Oxidoreductase (Decarboxylating) Ec:1.1.1.42
   oxalatosuccinate(3-) + H+ => 2-Oxoglutarate + CO2  (cytosol)
   Genes: 742820.3.peg.886